One subsystem of bin2.mdl (vicru93/Community-scale-metabolic-modelling-in-AD), a genome-scale metabolic model of an organism or community that the file does not name: 9 reactions and 6 genes.
The model file names no subsystems; reactions are grouped by the subsystem or pathway that their identifiers have in BiGG, VMH, KEGG or MetaCyc, so a group may be only a fragment of its pathway.

1. L-Tyrosine:2-oxoglutarate aminotransferase, EC 2.6.1.57, 2.6.1.1, 2.6.1.9, 2.6.1.5
   2-Oxoglutarate + L-Tyrosine <=> L-Glutamate + p-hydroxyphenylpyruvate  (cytosol)
   Genes: (bin2.fa_assembly.RAST.CDS.863 and bin2.fa_assembly.RAST.CDS.863_mRNA) or (bin2.fa_assembly.RAST.CDS.1921_mRNA and bin2.fa_assembly.RAST.CDS.1921)

2. all-trans-octaprenyl-diphosphate:4-hydroxybenzoate 3-octaprenyltransferase, EC 2.5.1.-, 2.5.1.39
   4-Hydroxybenzoate + Farnesylfarnesylgeraniol => 3-Octaprenyl-4-hydroxybenzoate + PPi + H+  (cytosol)

3. 3-octaprenyl-4-hydroxybenzoate carboxy-lyase, EC 4.1.1.-
   H+ + 3-Octaprenyl-4-hydroxybenzoate => CO2 + 2-Octaprenylphenol  (cytosol)

4. Chorismate hydroxymutase, EC 5.4.4.2, 5.4.99.6
   Chorismate => Isochorismate  (cytosol)

5. 2-succinyl-5-enolpyruvyl-6-hydroxy-3-cyclohexene-1-carboxylate synthase, EC 2.2.1.9
   2-Oxoglutarate + H+ + Isochorismate => CO2 + 2-Succinyl-5-enolpyruvyl-6-hydroxy-3-cyclohexene-1-carboxylate  (cytosol)

6. 2-succinyl-6-hydroxy-2,4-cyclohexadiene-1-carboxylate synthase, EC 4.2.99.20
   2-Succinyl-5-enolpyruvyl-6-hydroxy-3-cyclohexene-1-carboxylate => Pyruvate + SHCHC  (cytosol)

7. (1R,6R)-6-hydroxy-2-succinylcyclohexa-2,4-diene-1-carboxylate hydrolyase (2-succinylbenzoate-forming), EC 4.2.1.113
   SHCHC => H2O + Succinylbenzoate  (cytosol)
   Genes: bin2.fa_assembly.RAST.CDS.847 and bin2.fa_assembly.RAST.CDS.847_mRNA

8. O-Succinylbenzoate:CoA ligase (AMP-forming), EC 6.2.1.26
   ATP + CoA + Succinylbenzoate => PPi + AMP + H+ + Succinylbenzoyl-CoA  (cytosol)

9. S-adenosyl-L-methionine:3-(all-trans-octaprenyl)benzene-1,2-diol 2-O-methyltransferase, EC 2.1.1.222
   S-Adenosyl-L-methionine + 2-Octaprenyl-6-hydroxyphenol => S-Adenosyl-homocysteine + H+ + 2-Octaprenyl-6-methoxyphenol  (cytosol)

Genes: bin2.fa_assembly.RAST.CDS.863, bin2.fa_assembly.RAST.CDS.863_mRNA, bin2.fa_assembly.RAST.CDS.1921_mRNA, bin2.fa_assembly.RAST.CDS.1921, bin2.fa_assembly.RAST.CDS.847, bin2.fa_assembly.RAST.CDS.847_mRNA

Subsystem: Ubiquinone and other terpenoid-quinone biosynthesis